One subsystem of SRR9220065.asm1 (Gibbons-Lab/2021_microbiome_course_data), a genome-scale metabolic model of an organism or community that the file does not name: 20 reactions and 45 genes.
The model file names no subsystems; reactions are grouped by the subsystem or pathway that their identifiers have in BiGG, VMH, KEGG or MetaCyc, so a group may be only a fragment of its pathway.

- Acetate + ATP <=> Acetyl-adenylate + Diphosphate in the cytosol. AADb, encoded by k141_797_231.
- Acetyl-adenylate + CoA <=> Acetyl-CoA + AMP in the cytosol. AADa, encoded by k141_797_231.
- Acetaldehyde + CoA + NAD+ <=> Acetyl-CoA + H+ + NADH in the cytosol. Acetaldehyde dehydrogenase (acetylating) (EC 1.2.1.10), encoded by k141_160_22 or k141_320_139 or k141_361_138 or k141_667_105.
- Acetyl-CoA + Phosphate <=> Acetyl phosphate + CoA in the cytosol. Phosphotransacetylase (EC 2.3.1.8), encoded by k141_320_131 or k141_320_136 or k141_733_605.
- Acetate + ATP <=> Acetyl phosphate + ADP in the cytosol. Acetate kinase (EC 2.7.2.1, 2.7.2.15), encoded by k141_601_4 or k141_667_6 or k141_733_147 or k141_733_604.
- Acetate + Succinyl-CoA <=> Acetyl-CoA + Succinate in the cytosol. Succinyl-CoA:acetate CoA transferase (EC 2.8.3.18), encoded by k141_493_122.
- Hydroxy ethyl Thiamin diphosphate + Lipoamide <=> S-Acetyldihydrolipoamide + Thiamine diphosphate in the cytosol. 2-alpha-Hydroxyethylthiamine diphosphate lipoamide, encoded by k141_338_79.
- Acetate + ATP + CoA => Acetyl-CoA + AMP + Diphosphate in the cytosol. Acetyl-CoA synthetase (EC 6.2.1.1), encoded by k141_320_4 or k141_797_231.
- L-Lactaldehyde + NAD+ <=> H+ + Methylglyoxal + NADH in the cytosol. Alcohol dehydrogenase (L-lactaldehyde) (EC 1.1.1.21, 1.1.1.6, 1.1.1.78), encoded by k141_361_133 or k141_361_78.
- Acetol cytosol + H+ + NADPH => (S)-Propane-1,2-diol + NADP+ in the cytosol. Aldose reductase (acetol), encoded by k141_111_4 or k141_667_104.
- FAD + L-Malate => FADH2 + Oxaloacetate in the cytosol. (S)-Malate:(acceptor) oxidoreductase (EC 1.1.5.4), encoded by k141_733_525.
- H+ + Oxaloacetate => CO2 + Pyruvate in the cytosol. Oxaloacetate decarboxylase (EC 1.1.1.38, 1.1.1.40, 4.1.1.3), encoded by k141_320_131 or k141_733_148.
- D-Lactate + NAD+ <=> H+ + NADH + Pyruvate in the cytosol. D-lactate dehydrogenase (EC 1.1.1.28), encoded by k141_160_139 or k141_667_141 or k141_733_450.
- CoA + Pyruvate => Acetyl-CoA + Formate in the cytosol. Pyruvate formate lyase (EC 2.3.1.54), encoded by k141_320_9 or k141_36_20 or k141_692_277 or (k141_282_1 and k141_692_397) or (k141_320_9 and k141_692_278) or (k141_36_19 and k141_36_20) or (k141_36_20 and k141_692_397) or (k141_667_7 and k141_692_278) or (k141_692_277 and k141_692_278) or (k141_692_397 and k141_692_398) or (k141_320_9 and k141_692_277 and k141_692_278).
- CoA + Flavodoxin (oxidized) - obsolete + H+ + Pyruvate => Acetyl-CoA + CO2 + Flavodoxin (reduced) - obsolete in the cytosol. Pyruvate flavodoxin oxidoreductase (EC 1.2.7.-, 1.2.7.1), encoded by (k141_160_136 and k141_476_123) or (k141_160_136 and k141_493_98).
- Reduced glutathione + D-Lactaldehyde + NAD+ <=> H+ + (R)-S-Lactoylglutathione + NADH in the cytosol. D-Lactaldehyde NAD+ oxidoreductase (glutathione-formylating), encoded by k141_361_133.
- 2 Ferricytochrome c C42H52FeN8O6S2 + L-Lactate => 2 Ferrocytochrome c C42H53FeN8O6S2 + Pyruvate in the cytosol. L LACD, encoded by k141_499_52.
- ATP [cytosol] + H2O [cytosol] + Sodium [cytosol] => ADP [cytosol] + H+ [cytosol] + Sodium [extracellular space] + Phosphate [cytosol]. Sodium transport out via ABC system (EC 3.6.3.15, 3.6.3.7), encoded by k141_287_35.
- Acetaldehyde + H+ + NADH <=> Ethanol + NAD+ in the cytosol. Alcohol dehydrogenase  reverse rxn  acetaldehyde   ethanol (EC 1.1.1.1, 1.1.1.71), encoded by k141_230_16 or k141_252_27 or k141_320_43 or k141_361_133 or k141_361_163 or k141_499_36 or k141_797_251.
- Ethanol + NAD+ <=> Acetaldehyde + H+ + NADH in the cytosol. Alcohol dehydrogenase (ethanol) (EC 1.1.1.1, 1.1.1.71), encoded by k141_111_4 or k141_160_22 or k141_230_16 or k141_320_141 or k141_361_133 or k141_499_36.

Genes: k141_797_231, k141_160_22, k141_320_139, k141_361_138, k141_667_105, k141_601_4, k141_667_6, k141_733_147, k141_733_604, k141_338_79, k141_320_4, k141_361_133, k141_361_78, k141_230_16, k141_252_27, k141_320_43, k141_361_163, k141_499_36, k141_797_251, k141_111_4, k141_320_141, k141_667_104, k141_733_525, k141_160_139, k141_667_141, k141_733_450, k141_499_52, k141_287_35, k141_320_131, k141_733_148, k141_320_9, k141_36_20, k141_692_277, k141_282_1, k141_692_397, k141_692_278, k141_36_19, k141_667_7, k141_692_398, k141_160_136, k141_476_123, k141_493_98, k141_320_136, k141_733_605, k141_493_122

Subsystem: Pyruvate metabolism